Path2Models BMID000000141775: Pentose phosphate pathway
Organism: Bifidobacterium longum subsp. longum (strain JDM301)
16 reactions and 16 genes.
The model assigns no subsystems; reactions are grouped by the KEGG pathway of their KEGG reaction, so a group may be only a fragment of its pathway. Arrows are two-way because the pipeline did not curate directions.

reaction | equation | compartment | EC | gene rule | PMID
MNXR2184_i: D-fructose-1,6-bisphosphate D-glyceraldehyde-3-phosphate-lyase (glycerone-phosphate-forming) | D-fructofuranose 1,6-bisphosphate(4-) ⇌ D-glyceraldehyde 3-phosphate + glycerone phosphate | intracellular | 4.1.2.13 | BLJ_0087 | -
MNXR56324_i: Sedoheptulose-7-phosphate:D-glyceraldehyde-3-phosphate glycolaldehyde transferase | sedoheptulose 7-phosphate(2-) + D-glyceraldehyde 3-phosphate ⇌ D-xylulose 5-phosphate(2-) + D-ribose 5-phosphate | intracellular | 2.2.1.1 | BLJ_1059 | -
MNXR55861_i: ATP:D-ribose-5-phosphate diphosphotransferase | H(+) + AMP + 5-phosphoribosyl diphosphate ⇌ ATP + D-ribose 5-phosphate | intracellular | 2.7.6.1 | BLJ_0231 or BLJ_0763 | -
MNXR57089_i: ATP:D-ribose 5-phosphotransferase | H(+) + ADP + D-ribose 5-phosphate ⇌ ATP + beta-D-ribose | intracellular | 2.7.1.15 | BLJ_1171 or BLJ_1517 | -
MNXR55894_i: D-ribose-5-phosphate aldose-ketose-isomerase | D-ribulose 5-phosphate(2-) ⇌ D-ribose 5-phosphate | intracellular | 5.3.1.20, 5.3.1.6 | BLJ_1709 | -
MNXR55844_i: D-Ribose 1,5-phosphomutase | alpha-D-ribose 1-phosphate(2-) ⇌ D-ribose 5-phosphate | intracellular | 5.4.2.2, 5.4.2.7 | BLJ_1703 | -
MNXR4653_i: D-Ribulose-5-phosphate 3-epimerase | D-xylulose 5-phosphate(2-) ⇌ D-ribulose 5-phosphate(2-) | intracellular | 5.1.3.1 | BLJ_1016 | -
MNXR2793_i: 6-phospho-D-gluconate:NADP+ 2-oxidoreductase (decarboxylating) | CO(2) + D-ribulose 5-phosphate(2-) + NADPH ⇌ 6-phosphonatooxy-D-gluconate + NADP(+) | intracellular | 1.1.1.-, 1.1.1.44 | BLJ_0210 | -
MNXR4190_i: 6-Phospho-D-glucono-1,5-lactone lactonohydrolase | H2O + 6-O-phosphono-D-glucono-1,5-lactone ⇌ H(+) + 6-phosphonatooxy-D-gluconate | intracellular | 3.1.1.31 | BLJ_0211 | -
MNXR2794_i: ATP:D-Gluconate 6-phosphotransferase | H(+) + 6-phosphonatooxy-D-gluconate + ADP ⇌ ATP + D-gluconate | intracellular | 2.7.1.12 | BLJ_0019 | -
MNXR2456_i: D-glucose-6-phosphate:NADP+ 1-oxidoreductase | H(+) + 6-O-phosphono-D-glucono-1,5-lactone + NADPH ⇌ NADP(+) + beta-D-glucose 6-phosphate(2-) | intracellular | 1.1.1.49 | BLJ_0213 | -
MNXR6501_i: alpha-D-Glucose 6-phosphate ketol-isomerase | alpha-D-glucose 6-phosphate(2-) ⇌ beta-D-glucose 6-phosphate(2-) | intracellular | 5.1.3.15, 5.3.1.9 | BLJ_0394 or BLJ_0166 | -
MNXR35646_i: D-Fructose 6-phosphate:D-glyceraldehyde-3-phosphate glycolaldehyde transferase | D-xylulose 5-phosphate(2-) + D-erythrose 4-phosphate(2-) ⇌ D-glyceraldehyde 3-phosphate + beta-D-fructofuranose 6-phosphate(2-) | intracellular | 2.2.1.1 | BLJ_1059 | -
MNXR35645_i: sedoheptulose-7-phosphate:D-glyceraldehyde-3-phosphate glyceronetransferase | D-erythrose 4-phosphate(2-) + beta-D-fructofuranose 6-phosphate(2-) ⇌ sedoheptulose 7-phosphate(2-) + D-glyceraldehyde 3-phosphate | intracellular | 2.2.1.2 | BLJ_1060 | -
MNXR35757_i: alpha-D-Glucose 6-phosphate ketol-isomerase | beta-D-fructofuranose 6-phosphate(2-) ⇌ alpha-D-glucose 6-phosphate(2-) | intracellular | 5.3.1.9 | BLJ_0394 | -
MNXR34453_i: R02750 | H(+) + 2-deoxy-D-ribofuranose 5-phosphate(2-) + ADP ⇌ ATP + Deoxyribose | intracellular | 2.7.1.15 | BLJ_1171 or BLJ_1517 | -

Genes: BLJ_0087, BLJ_0394, BLJ_0166, BLJ_1171, BLJ_1517, BLJ_0231, BLJ_0763, BLJ_1059, BLJ_1709, BLJ_1016, BLJ_0210, BLJ_0211, BLJ_0213, BLJ_0019, BLJ_1060, BLJ_1703